Reactions with no subsystem in Lactobacillus johnsonii (part 1 of 2)
Subsystem of Lactobacillus johnsonii strain UBA1155 (Tjmoutinho/Lactobacillus), a genome-scale metabolic model of Lactobacillus johnsonii. It holds 243 reactions and 176 genes.

1. N-Acyl-L-aspartate amidohydrolase (rxn00390_c), EC 3.5.1.15
   H2O + N-Acyl-L-aspartate <=> L-Aspartate + Carboxylic acid  (cytosol)
   Genes: 33959_._345_._peg_._715

2. aminopeptidase (rxn12637_c), EC 3.4.13.18
   H2O + gly-asp-L <=> Glycine + L-Aspartate  (cytosol)
   Genes: 33959_._345_._peg_._950 or 33959_._345_._peg_._904

3. Gly-Phe aminopeptidase (rxn12846_c), EC 3.4.11.2
   H2O + Gly-Phe <=> Glycine + L-Phenylalanine  (cytosol)
   Genes: 33959_._345_._peg_._950 or 33959_._345_._peg_._904

4. aminopeptidase (rxn12641_c), EC 3.4.13.18
   H2O + L-alanylglycine <=> Glycine + L-Alanine  (cytosol)
   Genes: 33959_._345_._peg_._950 or 33959_._345_._peg_._904

5. Gly-Try aminopeptidase (rxn12847_c), EC 3.4.11.2
   H2O + Gly-Tyr <=> Glycine + L-Tyrosine  (cytosol)
   Genes: 33959_._345_._peg_._950 or 33959_._345_._peg_._904

6. aminopeptidase (rxn12646_c), EC 3.4.13.18
   H2O + Gly-Gln <=> Glycine + L-Glutamine  (cytosol)
   Genes: 33959_._345_._peg_._950 or 33959_._345_._peg_._904

7. Gly-Cys aminopeptidase (rxn12844_c), EC 3.4.11.2
   H2O + Gly-Cys <=> Glycine + L-Cysteine  (cytosol)
   Genes: 33959_._345_._peg_._950 or 33959_._345_._peg_._904

8. methionyl aminopeptidase (rxn12634_c)
   H2O + gly-glu-L <=> L-Glutamate + Glycine  (cytosol)
   Genes: 33959_._345_._peg_._950 or 33959_._345_._peg_._904

9. 10-Formyltetrahydrofolate:L-glutamate ligase (ADP-forming) (rxn01210_c), EC 6.3.2.12, 6.3.2.17
   ATP + L-Glutamate + 10-Formyltetrahydrofolate => ADP + Phosphate + H+ + 10-Formyl-THF-L-glutamate  (cytosol)
   Genes: 33959_._345_._peg_._14 and 33959_._345_._peg_._14

10. methionyl aminopeptidase (rxn12640_c)
   H2O + ala-L-glu-L <=> L-Glutamate + L-Alanine  (cytosol)
   Genes: 33959_._345_._peg_._950 or 33959_._345_._peg_._904

11. ATP:L-glutamate 1-phosphotransferase (rxn00181_c), EC 2.7.2.13
   ATP + L-Glutamate + H+ <=> ADP + L-Glutamyl 1-phosphate  (cytosol)
   Genes: 33959_._345_._peg_._1080

12. GramPositiveBiomass auto biomass (bio1)
   41.2914 ATP + 0.00793966 NAD + 0.00793966 NADP + 0.00793966 CoA + 0.00793966 FAD + 0.00793966 Pyridoxal phosphate + 0.00793966 S-Adenosyl-L-methionine + 0.261005 L-Glutamate + 0.00793966 Heme + 0.00793966 Mn2+ + 0.409331 Glycine + 0.00793966 Zn2+ + 0.267561 L-Alanine + 0.0424026 GTP + 0.323695 L-Lysine + 0.148326 L-Aspartate + 0.00793966 GSH + 0.00793966 Sulfate + 0.193398 L-Arginine + 0.0261242 CTP + 0.261005 L-Glutamine + 0.216753 L-Serine + 0.00793966 TPP + 0.00793966 Cu2+ + 0.113498 L-Methionine + 0.0282247 UTP + 0.00793966 Ca2+ + 0.0544956 L-Tryptophan + 0.176189 L-Phenylalanine + 41.257 H+ + 0.11104 L-Tyrosine + 0.056954 L-Cysteine + 0.00793966 Tetrahydrofolate + 0.00793966 Cl- + 0.34746 L-Leucine + 0.0176614 dATP + 0.00793966 Putrescine + 0.0819482 L-Histidine + 0.161028 L-Proline + 0.148326 L-Asparagine + 0.00793966 Co2+ + 0.307716 L-Valine + 0.186842 L-Threonine + 0.00793966 Calomide + 0.00793966 10-Formyltetrahydrofolate + 0.00793966 K+ + 0.00793966 Riboflavin + 0.00921638 dGTP + 0.00793966 Mg + 0.00793966 Spermidine + 0.270429 L-Isoleucine + 0.00793966 5-Methyltetrahydrofolate + 0.00921638 dCTP + 0.0176614 TTP + 0.00793966 Siroheme + 0.00180606 Bactoprenyl diphosphate + 0.00793966 Fe2+ + 0.00793966 fe3 + 0.00180606 tcam + 0.00793966 ACP + 0.00793966 2-Demethylmenaquinone 8 + 0.00793966 Menaquinone 8 + 0.00858713 phosphatidylethanolamine dioctadecanoyl + 0.00858713 Phosphatidylglycerol dioctadecanoyl + 0.00793966 Ubiquinone-8 + 0.00180606 Peptidoglycan polymer (n subunits) + 0.00180606 glycerol teichoic acid (n=45), linked, unsubstituted + 0.00180606 glycerol teichoic acid (n=45), linked, D-ala substituted + 0.00180606 glycerol teichoic acid (n=45), linked, glucose substituted + 0.00858713 Diisoheptadecanoylphosphatidylethanolamine + 0.00858713 Dianteisoheptadecanoylphosphatidylethanolamine + 0.00858713 Diisoheptadecanoylphosphatidylglycerol + 0.00858713 Dianteisoheptadecanoylphosphatidylglycerol + 0.00180606 Stearoyllipoteichoic acid (n=24), linked, unsubstituted + 0.00180606 Isoheptadecanoyllipoteichoic acid (n=24), linked, unsubstituted + 0.00180606 Anteisoheptadecanoyllipoteichoic acid (n=24), linked, unsubstituted + 0.00180606 Stearoyllipoteichoic acid (n=24), linked, glucose substituted + 0.00180606 Isoheptadecanoyllipoteichoic acid (n=24), linked, glucose substituted + 0.00180606 Anteisoheptadecanoyllipoteichoic acid (n=24), linked, glucose substituted + 0.00180606 Stearoyllipoteichoic acid (n=24), linked, N-acetyl-D-glucosamine + 0.00180606 Isoheptadecanoyllipoteichoic acid (n=24), linked, N-acetyl-D-glucosamine + 0.00180606 Anteisoheptadecanoyllipoteichoic acid (n=24), linked, N-acetyl-D-glucosamine + 0.00180606 Stearoyllipoteichoic acid (n=24), linked, D-alanine substituted + 0.00180606 Isoheptadecanoyllipoteichoic acid (n=24), linked, D-alanine substituted + 0.00180606 Anteisoheptadecanoyllipoteichoic acid (n=24), linked, D-alanine substituted + 0.00858713 Stearoylcardiolipin (B. subtilis) + 0.00858713 Isoheptadecanoylcardiolipin (B. subtilis) + 0.00858713 Anteisoheptadecanoylcardiolipin (B. subtilis) + Protein biosynthesis + DNA replication + RNA transcription => 45.354 H2O + 41.257 ADP + 41.2491 Phosphate + 0.184902 PPi + 0.00793966 Dimethylbenzimidazole + 0.00793966 Cobinamide + Biomass + 0.00793966 apo-ACP + 0.00722423 Peptidoglycan polymer (n-1 subunits)  (cytosol)

13. Peptidoglycan subunit synthesis (rxn10199_c)
   Undecaprenyl-diphospho-N-acetylmuramoyl--N-acetylglucosamine-L-ala-D-glu-meso-2-6-diaminopimeloyl-D-ala-D-ala + Peptidoglycan polymer (n-1 subunits) <=> Bactoprenyl diphosphate + Peptidoglycan polymer (n subunits)  (cytosol)
   Genes: 33959_._345_._peg_._1270 or 33959_._345_._peg_._1590 or 33959_._345_._peg_._808

14. Teichoic acid (glucose substituted) export (rxn10195_c), EC 3.6.3.40
   Prenol-45n teichoic acid-glucose substituted + Peptidoglycan polymer (n-1 subunits) => H+ + Undecaprenylphosphate + glycerol teichoic acid (n=45), linked, glucose substituted  (cytosol)

15. Teichoic acid (unsubstituted) export (rxn10194_c), EC 3.6.3.40
   Prenol-45n teichoic acid + Peptidoglycan polymer (n-1 subunits) => H+ + Undecaprenylphosphate + glycerol teichoic acid (n=45), linked, unsubstituted  (cytosol)

16. Teichoic acid (D-alanine substituted) export (rxn10196_c), EC 3.6.3.40
   Prenol-45n teichoic acid-alanine substituted + Peptidoglycan polymer (n-1 subunits) => H+ + Undecaprenylphosphate + glycerol teichoic acid (n=45), linked, D-ala substituted  (cytosol)

17. methionyl aminopeptidase (rxn12644_c)
   H2O + ala-L-Thr-L <=> L-Alanine + L-Threonine  (cytosol)
   Genes: 33959_._345_._peg_._950 or 33959_._345_._peg_._904

18. aminopeptidase (rxn12639_c), EC 3.4.13.18
   H2O + Ala-Gln <=> L-Alanine + L-Glutamine  (cytosol)
   Genes: 33959_._345_._peg_._950 or 33959_._345_._peg_._904

19. aminopeptidase (rxn12633_c), EC 3.4.13.18
   H2O + ala-L-asp-L <=> L-Alanine + L-Aspartate  (cytosol)
   Genes: 33959_._345_._peg_._950 or 33959_._345_._peg_._904

20. aminopeptidase (rxn12642_c), EC 3.4.13.18
   H2O + Ala-His <=> L-Alanine + L-Histidine  (cytosol)
   Genes: 33959_._345_._peg_._950 or 33959_._345_._peg_._904

21. methionyl aminopeptidase (rxn12636_c)
   H2O + H+ + met-L-ala-L <=> L-Alanine + L-Methionine  (cytosol)
   Genes: 33959_._345_._peg_._950 or 33959_._345_._peg_._904

22. aminopeptidase (rxn12635_c), EC 3.4.13.18
   H2O + Gly-Met <=> Glycine + L-Methionine  (cytosol)
   Genes: 33959_._345_._peg_._950 or 33959_._345_._peg_._904

23. Gly-Leu aminopeptidase (rxn12845_c), EC 3.4.11.2
   H2O + Gly-Leu <=> Glycine + L-Leucine  (cytosol)
   Genes: 33959_._345_._peg_._950 or 33959_._345_._peg_._904

24. Glycodeoxycholate amidohydrolase (rxn03094_c), EC 3.5.1.24
   H2O + Glycodeoxycholate <=> Glycine + Deoxycholate  (cytosol)
   Genes: 33959_._345_._peg_._567

25. methionyl aminopeptidase (rxn12645_c)
   H2O + gly-asn-L <=> Glycine + L-Asparagine  (cytosol)
   Genes: 33959_._345_._peg_._950 or 33959_._345_._peg_._904

26. Taurodeoxycholate amidohydrolase (rxn03095_c), EC 3.5.1.24
   H2O + Taurodeoxycholate <=> Taurine + Deoxycholate  (cytosol)
   Genes: 33959_._345_._peg_._567

27. thiazole phosphate synthesis (rxn09310_c)
   ATP + L-Tyrosine + L-Cysteine + 1-deoxy-D-xylulose5-phosphate => H2O + CO2 + PPi + AMP + L-Alanine + 2 H+ + 4-Methyl-5--2-phosphoethyl-thiazole + 4-Hydroxy-benzylalcohol  (cytosol)
   Genes: 33959_._345_._peg_._41

28. O-Acylcarnitine acylhydrolase (rxn06062_c), EC 3.1.1.28
   H2O + O-Acylcarnitine <=> Carboxylic acid + H+ + Carnitine  (cytosol)
   Genes: 33959_._345_._peg_._1128

29. rxn07056 (rxn07056_c), EC 3.5.1.1, 3.5.1.12, 3.5.1.19
   H2O + Amide <=> NH3 + Carboxylic acid  (cytosol)
   Genes: 33959_._345_._peg_._1368 or 33959_._345_._peg_._1543 or 33959_._345_._peg_._588 or 33959_._345_._peg_._677

30. isohexadecanoyl-lipoteichoic acid synthesis (n=24), linked, unsubstituted (rxn10297_c), EC 2.7.8.12
   24 CDPglycerol + Diglucosyl-1,2 diisohexadecanoylglycerol <=> 24 CMP + 24 H+ + Isohexadecanoyllipoteichoic acid (n=24), linked, unsubstituted  (cytosol)
   Genes: 33959_._345_._peg_._562

31. isohexadecanoyl-lipoteichoic acid synthesis (n=24), unlinked, D-alanine substituted (rxn10324_c)
   24 ATP + 24 D-Alanine + Isohexadecanoyllipoteichoic acid (n=24), linked, unsubstituted => 24 PPi + 24 AMP + 48 H+ + Isohexadecanoyllipoteichoic acid (n=24), linked, D-alanine substituted  (cytosol)
   Genes: 33959_._345_._peg_._825

32. isohexadecanoyl-lipoteichoic acid synthesis (n=24), linked, glucose substituted (rxn10306_c), EC 2.4.1.52
   24 UDP-glucose + Isohexadecanoyllipoteichoic acid (n=24), linked, unsubstituted <=> 24 UDP + Isohexadecanoyllipoteichoic acid (n=24), linked, glucose substituted  (cytosol)
   Genes: 33959_._345_._peg_._554

33. DNA replication (rxn13783_c)
   => DNA replication  (cytosol)
   Genes: (33959_._345_._peg_._1208 or 33959_._345_._peg_._536) and 33959_._345_._peg_._1010 and 33959_._345_._peg_._1016 and 33959_._345_._peg_._1214 and 33959_._345_._peg_._1215 and 33959_._345_._peg_._1222 and 33959_._345_._peg_._1310 and 33959_._345_._peg_._1564 and 33959_._345_._peg_._1565 and 33959_._345_._peg_._1691 and 33959_._345_._peg_._1693 and 33959_._345_._peg_._1694 and 33959_._345_._peg_._1697 and 33959_._345_._peg_._1698 and 33959_._345_._peg_._568 and 33959_._345_._peg_._638 and 33959_._345_._peg_._784 and 33959_._345_._peg_._891

34. ATP:D-ribose-5-phosphate 1-phosphotransferase (rxn00771_c), EC 2.7.1.18
   ATP + H+ + ribose-5-phosphate <=> ADP + Ribose 1,5-bisphosphate  (cytosol)
   Genes: 33959_._345_._peg_._306

35. isohexadecanoyl-phosphatidate cytidylyltransferase (rxn10225_c), EC 2.7.7.41
   CTP + 1,2-diisohexadecanoyl-sn-glycerol 3-phosphate <=> PPi + H+ + CDP-1,2-diisohexadecanoylglycerol  (cytosol)
   Genes: 33959_._345_._peg_._1335

36. isohexadecanoyl-CDPdiacylglycerol:sn-glycerol-3-phosphate 3-phosphatidyltransferase (rxn10264_c), EC 2.7.8.5
   Glycerol-3-phosphate + CDP-1,2-diisohexadecanoylglycerol <=> CMP + Diisohexadecanoylphosphatidylglycerophosphate  (cytosol)
   Genes: 33959_._345_._peg_._1118

37. rxn03463 (rxn03463_c), EC 2.4.99.8
   CMP-N-acetylneuraminate + GT1a <=> CMP + H+ + GQ1  (cytosol)
   Genes: 33959_._345_._peg_._897

38. Acylneuraminyl hydrolase (rxn03465_c), EC 3.2.1.18
   Neu5Ac + GT1b <=> H2O + GQ1  (cytosol)
   Genes: 33959_._345_._peg_._370

39. Lactose galactohydrolase (rxn00816_c), EC 3.2.1.108, 3.2.1.23
   H2O + LACT <=> D-Glucose + Galactose  (cytosol)
   Genes: 33959_._345_._peg_._1098 or 33959_._345_._peg_._1095 or 33959_._345_._peg_._1099 or 33959_._345_._peg_._1095

40. Maltodextrin glucosidase (maltopentaose) (rxn08934_c)
   H2O + Maltopentaose <=> D-Glucose + Maltotetraose  (cytosol)
   Genes: 33959_._345_._peg_._353

41. Maltodextrin glucosidase (maltohexaose) (rxn08935_c)
   H2O + Maltohexaose <=> D-Glucose + Maltopentaose  (cytosol)
   Genes: 33959_._345_._peg_._353

42. Maltodextrin glucosidase (maltotetraose) (rxn08933_c)
   H2O + Maltotetraose <=> D-Glucose + Amylotriose  (cytosol)
   Genes: 33959_._345_._peg_._353

43. D-glucose aldose-ketose-isomerase (rxn00223_c), EC 5.3.1.5
   D-Glucose <=> D-Fructose  (cytosol)
   Genes: 33959_._345_._peg_._301

44. ATP:D-fructose 6-phosphotransferase (rxn00547_c), EC 2.7.1.1, 2.7.1.4
   ATP + D-Fructose <=> ADP + H+ + D-fructose-6-phosphate  (cytosol)
   Genes: 33959_._345_._peg_._1685

45. ITP:D-fructose-6-phosphate 1-phosphotransferase (rxn00557_c), EC 2.7.1.11
   ITP + D-fructose-6-phosphate <=> H+ + IDP + D-fructose-1,6-bisphosphate  (cytosol)
   Genes: 33959_._345_._peg_._868 or 33959_._345_._peg_._869

46. UTP:D-fructose-6-phosphate 1-phosphotransferase (rxn00556_c), EC 2.7.1.11
   UTP + D-fructose-6-phosphate <=> UDP + H+ + D-fructose-1,6-bisphosphate  (cytosol)
   Genes: 33959_._345_._peg_._868 or 33959_._345_._peg_._869

47. ADP:D-fructose-6-phosphate 1-phosphotransferase (rxn04043_c), EC 2.7.1.146
   ADP + D-fructose-6-phosphate <=> AMP + 2 H+ + D-fructose-1,6-bisphosphate  (cytosol)
   Genes: 33959_._345_._peg_._969

48. CTP:D-fructose-6-phosphate 1-phosphotransferase (rxn00554_c), EC 2.7.1.11
   CTP + D-fructose-6-phosphate <=> H+ + CDP + D-fructose-1,6-bisphosphate  (cytosol)
   Genes: 33959_._345_._peg_._868 or 33959_._345_._peg_._869

49. D-mannose-6-phosphate aldose-ketose-isomerase (rxn00559_c), EC 5.3.1.8
   D-mannose-6-phosphate <=> D-fructose-6-phosphate  (cytosol)
   Genes: 33959_._345_._peg_._295

50. D-glucose-6-phosphate aldose-ketose-isomerase (rxn00558_c), EC 5.3.1.9
   D-glucose-6-phosphate <=> D-fructose-6-phosphate  (cytosol)
   Genes: 33959_._345_._peg_._301

51. Maltodextrin glucosidase (maltoheptaose) (rxn08936_c)
   H2O + Maltoheptaose <=> D-Glucose + Maltohexaose  (cytosol)
   Genes: 33959_._345_._peg_._353

52. beta-glucosidase (methyl-alpha-D-glucoside) (rxn09978_c), EC 3.2.1.21
   H2O + alpha-Methyl-D-glucoside <=> D-Glucose + Methanol  (cytosol)
   Genes: 33959_._345_._peg_._370

53. beta-glucosidase (rxn09979_c), EC 3.2.1.21
   H2O + beta-Methylglucoside <=> D-Glucose + Methanol  (cytosol)
   Genes: 33959_._345_._peg_._370

54. Gal-beta1->3GalNAc-beta1->4Gal-beta1->4Glc-beta1->1'Cer galactohydrolase (rxn03462_c), EC 3.2.1.23
   H2O + GA1 <=> Galactose + GA2  (cytosol)
   Genes: 33959_._345_._peg_._1095

55. rxn06752 (rxn06752_c), EC 3.2.1.18
   H2O + GM2 <=> Neu5Ac + GA2  (cytosol)
   Genes: 33959_._345_._peg_._370

56. rxn06394 (rxn06394_c), EC 3.2.1.18
   Neu5Ac + LacCer <=> H2O + GM3  (cytosol)
   Genes: 33959_._345_._peg_._370

57. rxn03467 (rxn03467_c), EC 3.2.1.18
   H2O + GT1b <=> Neu5Ac + GD1b  (cytosol)
   Genes: 33959_._345_._peg_._370

58. rxn06760 (rxn06760_c), EC 3.2.1.18
   Neu5Ac + GM1 <=> H2O + GD1a  (cytosol)
   Genes: 33959_._345_._peg_._370

59. rxn03185 (rxn03185_c), EC 2.4.99.8
   CMP-N-acetylneuraminate + GD1a <=> CMP + H+ + GT1b  (cytosol)
   Genes: 33959_._345_._peg_._897

60. rxn06759 (rxn06759_c), EC 2.4.99.8
   CMP-N-acetylneuraminate + GM1 <=> CMP + H+ + GD1b  (cytosol)
   Genes: 33959_._345_._peg_._897

61. ATP:nucleoside-phosphate phosphotransferase (rxn05814_c), EC 2.7.4.4
   ATP + Nucleoside phosphate <=> ADP + NDP  (cytosol)
   Genes: 33959_._345_._peg_._893

62. CDP-diacylglycerol synthetase (n-C14:1) (rxn08308_c), EC 2.7.7.41
   CTP + 1,2-ditetradec-7-enoyl-sn-glycerol 3-phosphate <=> PPi + H+ + CDP-1,2-ditetradec-7-enoylglycerol  (cytosol)
   Genes: 33959_._345_._peg_._1335

63. Phosphatidylglycerol synthase (n-C14:1) (rxn09110_c), EC 2.7.8.5
   Glycerol-3-phosphate + CDP-1,2-ditetradec-7-enoylglycerol <=> CMP + Phosphatidylglycerophosphate ditetradec-7-enoyl  (cytosol)
   Genes: 33959_._345_._peg_._1118

64. Glycerophosphodiester phosphodiesterase (Glycerophosphoglycerol) (rxn08669_c), EC 3.1.4.46
   H2O + Glycerophosphoglycerol <=> H+ + Glycerol-3-phosphate + Glycerol  (cytosol)
   Genes: 33959_._345_._peg_._121 or 33959_._345_._peg_._1272

65. isopentadecanoyl-CDPdiacylglycerol:sn-glycerol-3-phosphate 3-phosphatidyltransferase (rxn10262_c), EC 2.7.8.5
   Glycerol-3-phosphate + CDP-1,2-diisopentadecanoylglycerol <=> CMP + Diisopentadecanoylphosphatidylglycerophosphate  (cytosol)
   Genes: 33959_._345_._peg_._1118

66. anteisopentadecanoyl-CDPdiacylglycerol:sn-glycerol-3-phosphate 3-phosphatidyltransferase (rxn10263_c), EC 2.7.8.5
   Glycerol-3-phosphate + CDP-1,2-dianteisopentadecanoylglycerol <=> CMP + Dianteisopentadecanoylphosphatidylglycerophosphate  (cytosol)
   Genes: 33959_._345_._peg_._1118

67. Phosphatidylglycerol synthase (n-C16:0) (rxn09111_c), EC 2.7.8.5
   Glycerol-3-phosphate + CDP-1,2-dihexadecanoylglycerol <=> CMP + Phosphatidylglycerophosphate dihexadecanoyl  (cytosol)
   Genes: 33959_._345_._peg_._1118

68. Phosphatidylglycerol synthase (n-C18:1) (rxn09114_c), EC 2.7.8.5
   Glycerol-3-phosphate + CDP-1,2-dioctadec-11-enoylglycerol <=> CMP + Phosphatidylglycerophosphate dioctadec-11-enoyl  (cytosol)
   Genes: 33959_._345_._peg_._1118

69. Phosphatidylglycerol synthase (n-C18:0) (rxn09113_c), EC 2.7.8.5
   Glycerol-3-phosphate + CDP-1,2-dioctadecanoylglycerol <=> CMP + Phosphatidylglycerophosphate dioctadecanoyl  (cytosol)
   Genes: 33959_._345_._peg_._1118

70. anteisoheptadecanoyl-CDPdiacylglycerol:sn-glycerol-3-phosphate 3-phosphatidyltransferase (rxn10260_c), EC 2.7.8.5
   Glycerol-3-phosphate + CDP-1,2-dianteisoheptadecanoylglycerol <=> CMP + Dianteisoheptadecanoylphosphatidylglycerophosphate  (cytosol)
   Genes: 33959_._345_._peg_._1118

71. anteisoheptadecanoyl-Phosphatidylglycerophosphate phosphohydrolase (rxn10266_c), EC 3.1.3.27
   H2O + Dianteisoheptadecanoylphosphatidylglycerophosphate => Phosphate + H+ + Dianteisoheptadecanoylphosphatidylglycerol  (cytosol)

72. anteisoheptadecanoyl-cardiolipin synthase (rxn10338_c)
   2 Dianteisoheptadecanoylphosphatidylglycerol => Glycerol + Anteisoheptadecanoylcardiolipin (B. subtilis)  (cytosol)

73. Phosphatidylglycerol synthase (n-C14:0) (rxn09109_c), EC 2.7.8.5
   Glycerol-3-phosphate + CDP-1,2-ditetradecanoylglycerol <=> CMP + Phosphatidylglycerophosphate ditetradecanoyl  (cytosol)
   Genes: 33959_._345_._peg_._1118

74. isoheptadecanoyl-CDPdiacylglycerol:sn-glycerol-3-phosphate 3-phosphatidyltransferase (rxn10259_c), EC 2.7.8.5
   Glycerol-3-phosphate + CDP-1,2-diisoheptadecanoylglycerol <=> CMP + Diisoheptadecanoylphosphatidylglycerophosphate  (cytosol)
   Genes: 33959_._345_._peg_._1118

75. isoheptadecanoyl-Phosphatidylglycerophosphate phosphohydrolase (rxn10265_c), EC 3.1.3.27
   H2O + Diisoheptadecanoylphosphatidylglycerophosphate => Phosphate + H+ + Diisoheptadecanoylphosphatidylglycerol  (cytosol)

76. isoheptadecanoyl-cardiolipin synthase (rxn10337_c)
   2 Diisoheptadecanoylphosphatidylglycerol => Glycerol + Isoheptadecanoylcardiolipin (B. subtilis)  (cytosol)

77. isotetradecanoyl-CDPdiacylglycerol:sn-glycerol-3-phosphate 3-phosphatidyltransferase (rxn10261_c), EC 2.7.8.5
   Glycerol-3-phosphate + CDP-1,2-diisotetradecanoylglycerol <=> CMP + Diisotetradecanoylphosphatidylglycerophosphate  (cytosol)
   Genes: 33959_._345_._peg_._1118

78. Phosphatidylglycerol synthase (n-C12:0) (rxn09108_c), EC 2.7.8.5
   Glycerol-3-phosphate + CDP-1,2-didodecanoylglycerol <=> CMP + Phosphatidylglycerophosphate didodecanoyl  (cytosol)
   Genes: 33959_._345_._peg_._1118

79. Phosphatidylglycerol synthase (n-C16:1) (rxn09112_c), EC 2.7.8.5
   Glycerol-3-phosphate + CDP-1,2-dihexadec-9-enoylglycerol <=> CMP + Phosphatidylglycerophosphate dihexadec-9-enoyl  (cytosol)
   Genes: 33959_._345_._peg_._1118

80. isoheptadecanoyl-glycerol-3-phosphate O-acyltransferase (rxn10205_c), EC 2.3.1.15
   Glycerol-3-phosphate + fa11coa => CoA + 1-isoheptadecanoyl-sn-glycerol 3-phosphate  (cytosol)

81. isoheptadecanoyl-1-acylglycerol-3-phosphate O-acyltransferase (rxn10214_c), EC 2.3.1.51
   fa11coa + 1-isoheptadecanoyl-sn-glycerol 3-phosphate => CoA + H+ + 1,2-diisoheptadecanoyl-sn-glycerol 3-phosphate  (cytosol)

82. isoheptadecanoyl-phosphatidate cytidylyltransferase (rxn10220_c), EC 2.7.7.41
   CTP + 1,2-diisoheptadecanoyl-sn-glycerol 3-phosphate <=> PPi + H+ + CDP-1,2-diisoheptadecanoylglycerol  (cytosol)
   Genes: 33959_._345_._peg_._1335

83. isoheptadecanoyl-CDPdiacylglycerol-serine O-phosphatidyltransferase (rxn10226_c), EC 2.7.8.8
   L-Serine + CDP-1,2-diisoheptadecanoylglycerol => CMP + 2 H+ + Diisoheptadecanoylphosphatidylserine  (cytosol)

84. isoheptadecanoyl-phosphatidylserine decarboxylase (rxn10232_c), EC 4.1.1.65
   2 H+ + Diisoheptadecanoylphosphatidylserine => CO2 + Diisoheptadecanoylphosphatidylethanolamine  (cytosol)

85. isoheptadecanoyl-Diacylglycerol kinase (rxn10253_c), EC 2.7.1.107
   ADP + 1,2-diisoheptadecanoyl-sn-glycerol 3-phosphate => ATP + 1,2-Diisoheptadecanoyl-sn-glycerol  (cytosol)

86. isoheptadecanoyl-UDP-glucosyltransferase (monoglucosyl) (rxn10283_c)
   UDP-glucose + 1,2-Diisoheptadecanoyl-sn-glycerol => UDP + Monoglucosyl-1,2 diisoheptadecanoylglycerol  (cytosol)

87. isoheptadecanoyl-UDP-glucosyltransferase (diglucosyl) (rxn10274_c)
   UDP-glucose + Monoglucosyl-1,2 diisoheptadecanoylglycerol => UDP + Diglucosyl-1,2 diisoheptadecanoylglycerol  (cytosol)

88. isoheptadecanoyl-lipoteichoic acid synthesis (n=24), linked, unsubstituted (rxn10292_c), EC 2.7.8.12
   24 CDPglycerol + Diglucosyl-1,2 diisoheptadecanoylglycerol <=> 24 CMP + 24 H+ + Isoheptadecanoyllipoteichoic acid (n=24), linked, unsubstituted  (cytosol)
   Genes: 33959_._345_._peg_._562

89. isoheptadecanoyl-lipoteichoic acid synthesis (n=24), linked, glucose substituted (rxn10301_c), EC 2.4.1.52
   24 UDP-glucose + Isoheptadecanoyllipoteichoic acid (n=24), linked, unsubstituted <=> 24 UDP + Isoheptadecanoyllipoteichoic acid (n=24), linked, glucose substituted  (cytosol)
   Genes: 33959_._345_._peg_._554

90. isoheptadecanoyl-lipoteichoic acid synthesis (n=24), unlinked, D-alanine substituted (rxn10319_c)
   24 ATP + 24 D-Alanine + Isoheptadecanoyllipoteichoic acid (n=24), linked, unsubstituted => 24 PPi + 24 AMP + 48 H+ + Isoheptadecanoyllipoteichoic acid (n=24), linked, D-alanine substituted  (cytosol)
   Genes: 33959_._345_._peg_._825

91. isoheptadecanoyl-lipoteichoic acid synthesis (n=24), linked, N-acetylglucosamine substituted (rxn10310_c), EC 2.7.8.-
   24 UDP-N-acetylglucosamine + Isoheptadecanoyllipoteichoic acid (n=24), linked, unsubstituted => 24 UDP + Isoheptadecanoyllipoteichoic acid (n=24), linked, N-acetyl-D-glucosamine  (cytosol)

92. Lysophospholipase L2 (2-acylglycerophosphotidate, n-C18:0) (rxn08822_c), EC 3.1.1.5
   2 H+ + Glycerol-3-phosphate + ocdca => H2O + 2-octadecanoyl-sn-glycerol 3-phosphate  (cytosol)

93. Phospholipase A1 (phosphatidate, n-C18:0) (periplasm) (rxn09128_c), EC 3.1.1.32
   H+ + ocdca + 2-octadecanoyl-sn-glycerol 3-phosphate => H2O + 1,2-dioctadecanoyl-sn-glycerol 3-phosphate  (cytosol)

94. CDP-diacylglycerol synthetase (n-C18:0) (rxn08311_c), EC 2.7.7.41
   CTP + 1,2-dioctadecanoyl-sn-glycerol 3-phosphate <=> PPi + H+ + CDP-1,2-dioctadecanoylglycerol  (cytosol)
   Genes: 33959_._345_._peg_._1335

95. diacylglycerol kinase (n-C18:0) (rxn08299_c), EC 2.7.1.107
   ADP + 1,2-dioctadecanoyl-sn-glycerol 3-phosphate => ATP + 1,2-Diacyl-sn-glycerol dioctadecanoyl  (cytosol)

96. stearoyl-UDP-glucosyltransferase (monoglucosyl) (rxn10282_c)
   UDP-glucose + 1,2-Diacyl-sn-glycerol dioctadecanoyl => UDP + Monoglucosyl-1,2 distearoylglycerol  (cytosol)

97. stearoyl-UDP-glucosyltransferase (diglucosyl) (rxn10273_c)
   UDP-glucose + Monoglucosyl-1,2 distearoylglycerol => UDP + Diglucosyl-1,2 distearoylglycerol  (cytosol)

98. stearoyl-lipoteichoic acid synthesis (n=24), linked, unsubstituted (rxn10291_c), EC 2.7.8.12
   24 CDPglycerol + Diglucosyl-1,2 distearoylglycerol <=> 24 CMP + 24 H+ + Stearoyllipoteichoic acid (n=24), linked, unsubstituted  (cytosol)
   Genes: 33959_._345_._peg_._562

99. stearoyl-lipoteichoic acid synthesis (n=24), linked, glucose substituted (rxn10300_c), EC 2.4.1.52
   24 UDP-glucose + Stearoyllipoteichoic acid (n=24), linked, unsubstituted <=> 24 UDP + Stearoyllipoteichoic acid (n=24), linked, glucose substituted  (cytosol)
   Genes: 33959_._345_._peg_._554

100. stearoyl-lipoteichoic acid synthesis (n=24), unlinked, D-alanine substituted (rxn10318_c)
   24 ATP + 24 D-Alanine + Stearoyllipoteichoic acid (n=24), linked, unsubstituted => 24 PPi + 24 AMP + 48 H+ + Stearoyllipoteichoic acid (n=24), linked, D-alanine substituted  (cytosol)
   Genes: 33959_._345_._peg_._825

101. stearoyl-lipoteichoic acid synthesis (n=24), linked, N-acetylglucosamine substituted (rxn10309_c), EC 2.7.8.-
   24 UDP-N-acetylglucosamine + Stearoyllipoteichoic acid (n=24), linked, unsubstituted => 24 UDP + Stearoyllipoteichoic acid (n=24), linked, N-acetyl-D-glucosamine  (cytosol)

102. anteisoheptadecanoyl-glycerol-3-phosphate O-acyltransferase (rxn10206_c), EC 2.3.1.15
   Glycerol-3-phosphate + fa12coa => CoA + 1-anteisoheptadecanoyl-sn-glycerol 3-phosphate  (cytosol)

103. anteisoheptadecanoyl-1-acylglycerol-3-phosphate O-acyltransferase (rxn10215_c), EC 2.3.1.51
   fa12coa + 1-anteisoheptadecanoyl-sn-glycerol 3-phosphate => CoA + H+ + 1,2-dianteisoheptadecanoyl-sn-glycerol 3-phosphate  (cytosol)

104. anteisoheptadecanoyl-phosphatidate cytidylyltransferase (rxn10221_c), EC 2.7.7.41
   CTP + 1,2-dianteisoheptadecanoyl-sn-glycerol 3-phosphate <=> PPi + H+ + CDP-1,2-dianteisoheptadecanoylglycerol  (cytosol)
   Genes: 33959_._345_._peg_._1335

105. anteisoheptadecanoyl-CDPdiacylglycerol-serine O-phosphatidyltransferase (rxn10227_c), EC 2.7.8.8
   L-Serine + CDP-1,2-dianteisoheptadecanoylglycerol => CMP + 2 H+ + Dianteisoheptadecanoylphosphatidylserine  (cytosol)

106. anteisoheptadecanoyl-phosphatidylserine decarboxylase (rxn10233_c), EC 4.1.1.65
   2 H+ + Dianteisoheptadecanoylphosphatidylserine => CO2 + Dianteisoheptadecanoylphosphatidylethanolamine  (cytosol)

107. anteisoheptadecanoyl-Diacylglycerol kinase (rxn10254_c), EC 2.7.1.107
   ADP + 1,2-dianteisoheptadecanoyl-sn-glycerol 3-phosphate => ATP + 1,2-Dianteisoheptadecanoyl-sn-glycerol  (cytosol)

108. anteisoheptadecanoyl-UDP-glucosyltransferase (monoglucosyl) (rxn10284_c)
   UDP-glucose + 1,2-Dianteisoheptadecanoyl-sn-glycerol => UDP + Monoglucosyl-1,2 dianteisoheptadecanoylglycerol  (cytosol)

109. anteisoheptadecanoyl-UDP-glucosyltransferase (diglucosyl) (rxn10275_c)
   UDP-glucose + Monoglucosyl-1,2 dianteisoheptadecanoylglycerol => UDP + Diglucosyl-1,2 dianteisoheptadecanoylglycerol  (cytosol)

110. anteisoheptadecanoyl-lipoteichoic acid synthesis (n=24), linked, unsubstituted (rxn10293_c), EC 2.7.8.12
   24 CDPglycerol + Diglucosyl-1,2 dianteisoheptadecanoylglycerol <=> 24 CMP + 24 H+ + Anteisoheptadecanoyllipoteichoic acid (n=24), linked, unsubstituted  (cytosol)
   Genes: 33959_._345_._peg_._562

111. anteisoheptadecanoyl-lipoteichoic acid synthesis (n=24), linked, glucose substituted (rxn10302_c), EC 2.4.1.52
   24 UDP-glucose + Anteisoheptadecanoyllipoteichoic acid (n=24), linked, unsubstituted <=> 24 UDP + Anteisoheptadecanoyllipoteichoic acid (n=24), linked, glucose substituted  (cytosol)
   Genes: 33959_._345_._peg_._554

112. anteisoheptadecanoyl-lipoteichoic acid synthesis (n=24), unlinked, D-alanine substituted (rxn10320_c)
   24 ATP + 24 D-Alanine + Anteisoheptadecanoyllipoteichoic acid (n=24), linked, unsubstituted => 24 PPi + 24 AMP + 48 H+ + Anteisoheptadecanoyllipoteichoic acid (n=24), linked, D-alanine substituted  (cytosol)
   Genes: 33959_._345_._peg_._825

113. anteisoheptadecanoyl-lipoteichoic acid synthesis (n=24), linked, N-acetylglucosamine substituted (rxn10311_c), EC 2.7.8.-
   24 UDP-N-acetylglucosamine + Anteisoheptadecanoyllipoteichoic acid (n=24), linked, unsubstituted => 24 UDP + Anteisoheptadecanoyllipoteichoic acid (n=24), linked, N-acetyl-D-glucosamine  (cytosol)

114. NADH dehydrogenase (menaquinone-8 & 0 protons) (rxn08971_c), EC 1.6.5.3
   NADH + H+ + Menaquinone 8 => NAD + Menaquinol 8  (cytosol)
   Genes: 33959_._345_._peg_._1646

115. quinone reductase (rxn08976_c), EC 1.6.5.2, 1.6.5.3
   NADH + H+ + 2-Demethylmenaquinone 8 <=> NAD + 2-Demethylmenaquinol 8  (cytosol)
   Genes: 33959_._345_._peg_._1646

116. 2-Aryl-2-methylmalonate carboxy-lyase (rxn03509_c), EC 4.1.1.76
   H+ + 2-Aryl-2-methylmalonate <=> CO2 + 2-Arylpropionate  (cytosol)
   Genes: 33959_._345_._peg_._1514

117. ATP:sedoheptulose 1-phosphotransferase (rxn02703_c), EC 2.7.1.3
   ATP + Volemulose <=> ADP + Sedoheptulose 1-phosphate  (cytosol)
   Genes: 33959_._345_._peg_._212

118. reduced-riboflavin:NAD+ oxidoreductase (rxn08521_c), EC 1.5.1.30, 1.5.1.41
   NADH + 2 H+ + Riboflavin <=> NAD + Reduced riboflavin  (cytosol)
   Genes: 33959_._345_._peg_._1608 or 33959_._345_._peg_._900

119. NAD kinase (dTTP) (rxn10060_c), EC 2.7.1.23
   NAD + TTP <=> NADP + H+ + dTDP  (cytosol)
   Genes: 33959_._345_._peg_._722

120. methionyl aminopeptidase (rxn12638_c)
   H2O + gly-pro-L => Glycine + L-Proline  (cytosol)
   Genes: 33959_._345_._peg_._950 or 33959_._345_._peg_._904